Escherichia_coli_str_K_12_substr_MG1655.mat&Lactobacillus_plantarum_JDM1.mat (Aruldoss-Immanuel/Community_model): Exchange/demand reaction (part 3 of 3)
Organism: Escherichia coli
1175 reactions and 215 genes.

526. echange reaction for octadecanoate (n-C18:0)
   octadecanoate (n-C18:0) [e org2] ⇌ octadecanoate (n-C18:0) [community]

527. Ornithine exchange
   Ornithine [e org1] ⇌ Ornithine [community]

528. Phenylacetic acid exchange
   phenylacetate [e org1] ⇌ phenylacetate [community]

529. Lead exchange
   Lead [e org1] ⇌ Lead [community]

530. Lead exchange
   Lead [e org2] ⇌ Lead [community]

531. exchange reaction for L-phenylalanine
   L-phenylalanine [e org1] ⇌ L-phenylalanine [community]

532. exchange reaction for L-phenylalanine
   L-phenylalanine [e org2] ⇌ L-phenylalanine [community]

533. Phosphate exchange
   phosphate [e org1] ⇌ phosphate [community]

534. (R)-Pantothenate exchange
   (R)-Pantothenate [e org1] ⇌ (R)-Pantothenate [community]

535. (R)-Pantothenate exchange
   (R)-Pantothenate [e org2] ⇌ (R)-Pantothenate [community]

536. Propionate exchange
   propionate [e org1] ⇌ propionate [community]

537. exchange reaction for ppi
   Diphosphate [e org1] ⇌ Diphosphate [community]

538. Phenylpropanoate exchange
   Phenylpropanoate [e org1] ⇌ Phenylpropanoate [community]

539. L-Proline exchange
   L-proline [e org1] ⇌ L-proline [community]

540. L-Proline exchange
   L-proline [e org2] ⇌ L-proline [community]

541. Exchange of 1,4-butanediammonium
   Putrescine [e org1] ⇌ Putrescine [community]

542. Exchange of 1,4-butanediammonium
   Putrescine [e org2] ⇌ Putrescine [community]

543. exchange reaction for Pyridoxamine
   Pyridoxamine [e org1] ⇌ Pyridoxamine [community]
   Genes: 511145.12.peg.1691_org1 or 511145.12.peg.2497_org1

544. exchange reaction for Pyridoxamine
   Pyridoxamine [e org2] ⇌ Pyridoxamine [community]

545. exchange reaction for Pyridoxal
   Pyridoxal [e org1] ⇌ Pyridoxal [community]
   Genes: 511145.12.peg.1691_org1 or 511145.12.peg.2497_org1

546. exchange reaction for Pyridoxal
   Pyridoxal [e org2] ⇌ Pyridoxal [community]

547. exchange reaction for Pyridoxine
   Pyridoxine [e org1] ⇌ Pyridoxine [community]
   Genes: 511145.12.peg.1691_org1 or 511145.12.peg.2497_org1

548. exchange reaction for ribose
   D-ribose [e org1] ⇌ D-ribose [community]

549. exchange reaction for ribose
   D-ribose [e org2] ⇌ D-ribose [community]

550. L-Rhamnose exchange
   L-Rhamnose [e org1] ⇌ L-Rhamnose [community]

551. sialyl-Tn antigen exchange
   sialyl-Tn antigen [e org1] ⇌ sialyl-Tn antigen [community]
   Genes: exchange_reaction_org1

552. Salicin exchange
   Salicin [e org1] ⇌ Salicin [community]

553. Salicin exchange
   Salicin [e org2] ⇌ Salicin [community]

554. d_Sorbitol exchange
   D-glucitol [e org1] ⇌ D-glucitol [community]

555. d_Sorbitol exchange
   D-glucitol [e org2] ⇌ D-glucitol [community]

556. Selenate exchange
   selenate [e org1] ⇌ selenate [community]

557. Selenite exchange
   selenite [e org1] ⇌ selenite [community]

558. D-Serine exchange
   D-serine [e org1] ⇌ D-serine [community]

559. D-Serine exchange
   D-serine [e org2] ⇌ D-serine [community]

560. exchange reaction for L-serine
   L-serine [e org1] ⇌ L-serine [community]

561. exchange reaction for L-serine
   L-serine [e org2] ⇌ L-serine [community]

562. Sulfate exchange
   sulfate [e org1] ⇌ sulfate [community]

563. Sulfate exchange
   sulfate [e org2] ⇌ sulfate [community]

564. Exchange of spermidine(3+)
   Spermidine [e org1] ⇌ Spermidine [community]

565. Exchange of spermidine(3+)
   Spermidine [e org2] ⇌ Spermidine [community]

566. Succinate exchange
   Succinate [e org1] ⇌ Succinate [community]

567. Succinate exchange
   Succinate [e org2] ⇌ Succinate [community]

568. Sucrose exchange
   Sucrose [e org1] ⇌ Sucrose [community]

569. Sucrose exchange
   Sucrose [e org2] ⇌ Sucrose [community]

570. sulfoacetate exchange
   sulfoacetate [e org1] ⇌ sulfoacetate [community]

571. Taurine exchange
   Taurine [e org1] ⇌ Taurine [community]

572. Taurine exchange
   Taurine [e org2] ⇌ Taurine [community]

573. exchange reaction for Thiamin
   Thiamin [e org1] ⇌ Thiamin [community]

574. exchange reaction for Thiamin
   Thiamin [e org2] ⇌ Thiamin [community]

575. L-Threonine exchange
   L-threonine [e org1] ⇌ L-threonine [community]

576. L-Threonine exchange
   L-threonine [e org2] ⇌ L-threonine [community]

577. Thymidine exchange
   Thymidine [e org1] ⇌ Thymidine [community]

578. Trimethylamine exchange
   trimethylamine [e org1] ⇌ trimethylamine [community]

579. Trimethylamine N-oxide exchange
   Trimethylamine N-oxide [e org1] ⇌ Trimethylamine N-oxide [community]

580. Trehalose exchange
   Trehalose [e org1] ⇌ Trehalose [community]

581. Trehalose exchange
   Trehalose [e org2] ⇌ Trehalose [community]

582. L-Tryptophan exchange
   L-tryptophan [e org1] ⇌ L-tryptophan [community]

583. Thiosulfate exchange
   thiosulfate(2-) [e org1] ⇌ thiosulfate(2-) [community]

584. exchange reaction for tetradecanoate (n-C14:0)
   tetradecanoate (n-C14:0) [e org1] ⇌ tetradecanoate (n-C14:0) [community]

585. exchange reaction for tetradecanoate (n-C14:0)
   tetradecanoate (n-C14:0) [e org2] ⇌ tetradecanoate (n-C14:0) [community]

586. Tyramine exchange
   tyraminium [e org1] ⇌ tyraminium [community]

587. L-Tyrosine exchange
   L-tyrosine [e org1] ⇌ L-tyrosine [community]

588. L-Tyrosine exchange
   L-tyrosine [e org2] ⇌ L-tyrosine [community]

589. Uracil exchange
   uracil [e org1] ⇌ uracil [community]

590. Uracil exchange
   uracil [e org2] ⇌ uracil [community]

591. Urea exchange
   Urea [e org1] ⇌ Urea [community]

592. exchange reaction for Uridine
   Uridine [e org1] ⇌ Uridine [community]

593. L-Valine exchange
   L-valine [e org1] ⇌ L-valine [community]

594. L-Valine exchange
   L-valine [e org2] ⇌ L-valine [community]

595. Ex_xan[e]
   Xanthine [e org1] ⇌ Xanthine [community]

596. Ex_xan[e]
   Xanthine [e org2] ⇌ Xanthine [community]

597. Ex_xtsn[e]
   xanthosine [e org1] ⇌ xanthosine [community]

598. D-Xylose exchange
   aldehydo-D-xylose [e org1] ⇌ aldehydo-D-xylose [community]

599. D-Xylose exchange
   aldehydo-D-xylose [e org2] ⇌ aldehydo-D-xylose [community]

600. Zinc exchange
   Zinc [e org1] ⇌ Zinc [community]

601. Zinc exchange
   Zinc [e org2] ⇌ Zinc [community]

602. DNA replication
   → DNA replication  (c org1)
   Genes: 511145.12.peg.1142_org1 and 511145.12.peg.1323_org1 and 511145.12.peg.191_org1 and 511145.12.peg.2320_org1 and 511145.12.peg.2505_org1 and 511145.12.peg.3113_org1 and 511145.12.peg.3122_org1 and 511145.12.peg.3160_org1 and 511145.12.peg.3823_org1 and 511145.12.peg.3825_org1 and 511145.12.peg.3826_org1 and 511145.12.peg.3929_org1 and 511145.12.peg.4054_org1 and 511145.12.peg.4180_org1 and 511145.12.peg.490_org1 and 511145.12.peg.671_org1

603. Protein biosynthesis
   → Protein biosynthesis  (c org1)
   Genes: (511145.12.peg.1132_org1 and 511145.12.peg.1708_org1 and 511145.12.peg.174_org1 and 511145.12.peg.1784_org1 and 511145.12.peg.1785_org1 and 511145.12.peg.1786_org1 and 511145.12.peg.1787_org1 and 511145.12.peg.1789_org1 and 511145.12.peg.1945_org1 and 511145.12.peg.195_org1 and 511145.12.peg.1956_org1 and 511145.12.peg.20_org1 and 511145.12.peg.202_org1 and 511145.12.peg.2191_org1 and 511145.12.peg.23_org1 and 511145.12.peg.2495_org1 and 511145.12.peg.2613_org1 and 511145.12.peg.2704_org1 and 511145.12.peg.2707_org1 and 511145.12.peg.2787_org1 and 511145.12.peg.2983_org1 and 511145.12.peg.300_org1 and 511145.12.peg.301_org1 and 511145.12.peg.3159_org1 and 511145.12.peg.3260_org1 and 511145.12.peg.3279_org1 and 511145.12.peg.3280_org1 and 511145.12.peg.3327_org1 and 511145.12.peg.3328_org1 and 511145.12.peg.3381_org1 and 511145.12.peg.3387_org1 and 511145.12.peg.3389_org1 and 511145.12.peg.3390_org1 and 511145.12.peg.3391_org1 and 511145.12.peg.3392_org1 and 511145.12.peg.3394_org1 and 511145.12.peg.3395_org1 and 511145.12.peg.3396_org1 and 511145.12.peg.3397_org1 and 511145.12.peg.3398_org1 and 511145.12.peg.3399_org1 and 511145.12.peg.3400_org1 and 511145.12.peg.3401_org1 and 511145.12.peg.3402_org1 and 511145.12.peg.3403_org1 and 511145.12.peg.3404_org1 and 511145.12.peg.3405_org1 and 511145.12.peg.3406_org1 and 511145.12.peg.3407_org1 and 511145.12.peg.3408_org1 and 511145.12.peg.3409_org1 and 511145.12.peg.3410_org1 and 511145.12.peg.3411_org1 and 511145.12.peg.3412_org1 and 511145.12.peg.3413_org1 and 511145.12.peg.3414_org1 and 511145.12.peg.3434_org1 and 511145.12.peg.3435_org1 and 511145.12.peg.3477_org1 and 511145.12.peg.3673_org1 and 511145.12.peg.3674_org1 and 511145.12.peg.3756_org1 and 511145.12.peg.3757_org1 and 511145.12.peg.3827_org1 and 511145.12.peg.4055_org1 and 511145.12.peg.4097_org1 and 511145.12.peg.4098_org1 and 511145.12.peg.4099_org1 and 511145.12.peg.4261_org1 and 511145.12.peg.4332_org1 and 511145.12.peg.4334_org1 and 511145.12.peg.4335_org1 and 511145.12.peg.4388_org1 and 511145.12.peg.547_org1 and 511145.12.peg.673_org1 and 511145.12.peg.923_org1 and 511145.12.peg.963_org1) or (511145.12.peg.1132_org1 and 511145.12.peg.1708_org1 and 511145.12.peg.174_org1 and 511145.12.peg.1784_org1 and 511145.12.peg.1785_org1 and 511145.12.peg.1786_org1 and 511145.12.peg.1787_org1 and 511145.12.peg.1789_org1 and 511145.12.peg.1945_org1 and 511145.12.peg.195_org1 and 511145.12.peg.1956_org1 and 511145.12.peg.20_org1 and 511145.12.peg.202_org1 and 511145.12.peg.2191_org1 and 511145.12.peg.23_org1 and 511145.12.peg.2495_org1 and 511145.12.peg.2613_org1 and 511145.12.peg.2704_org1 and 511145.12.peg.2707_org1 and 511145.12.peg.2787_org1 and 511145.12.peg.2983_org1 and 511145.12.peg.3159_org1 and 511145.12.peg.3260_org1 and 511145.12.peg.3279_org1 and 511145.12.peg.3280_org1 and 511145.12.peg.3327_org1 and 511145.12.peg.3328_org1 and 511145.12.peg.3381_org1 and 511145.12.peg.3387_org1 and 511145.12.peg.3389_org1 and 511145.12.peg.3390_org1 and 511145.12.peg.3391_org1 and 511145.12.peg.3392_org1 and 511145.12.peg.3394_org1 and 511145.12.peg.3395_org1 and 511145.12.peg.3396_org1 and 511145.12.peg.3397_org1 and 511145.12.peg.3398_org1 and 511145.12.peg.3399_org1 and 511145.12.peg.3400_org1 and 511145.12.peg.3401_org1 and 511145.12.peg.3402_org1 and 511145.12.peg.3403_org1 and 511145.12.peg.3404_org1 and 511145.12.peg.3405_org1 and 511145.12.peg.3406_org1 and 511145.12.peg.3407_org1 and 511145.12.peg.3408_org1 and 511145.12.peg.3409_org1 and 511145.12.peg.3410_org1 and 511145.12.peg.3411_org1 and 511145.12.peg.3412_org1 and 511145.12.peg.3413_org1 and 511145.12.peg.3414_org1 and 511145.12.peg.3434_org1 and 511145.12.peg.3435_org1 and 511145.12.peg.3477_org1 and 511145.12.peg.3673_org1 and 511145.12.peg.3674_org1 and 511145.12.peg.3756_org1 and 511145.12.peg.3757_org1 and 511145.12.peg.3827_org1 and 511145.12.peg.4055_org1 and 511145.12.peg.4097_org1 and 511145.12.peg.4098_org1 and 511145.12.peg.4099_org1 and 511145.12.peg.4332_org1 and 511145.12.peg.4334_org1 and 511145.12.peg.4335_org1 and 511145.12.peg.4388_org1 and 511145.12.peg.547_org1 and 511145.12.peg.673_org1 and 511145.12.peg.923_org1 and 511145.12.peg.963_org1) or (511145.12.peg.1132_org1 and 511145.12.peg.1708_org1 and 511145.12.peg.174_org1 and 511145.12.peg.1784_org1 and 511145.12.peg.1785_org1 and 511145.12.peg.1786_org1 and 511145.12.peg.1787_org1 and 511145.12.peg.1789_org1 and 511145.12.peg.1945_org1 and 511145.12.peg.195_org1 and 511145.12.peg.1956_org1 and 511145.12.peg.20_org1 and 511145.12.peg.202_org1 and 511145.12.peg.2191_org1 and 511145.12.peg.23_org1 and 511145.12.peg.2495_org1 and 511145.12.peg.2613_org1 and 511145.12.peg.2704_org1 and 511145.12.peg.2707_org1 and 511145.12.peg.2787_org1 and 511145.12.peg.3159_org1 and 511145.12.peg.3260_org1 and 511145.12.peg.3279_org1 and 511145.12.peg.3280_org1 and 511145.12.peg.3327_org1 and 511145.12.peg.3328_org1 and 511145.12.peg.3381_org1 and 511145.12.peg.3387_org1 and 511145.12.peg.3389_org1 and 511145.12.peg.3390_org1 and 511145.12.peg.3391_org1 and 511145.12.peg.3392_org1 and 511145.12.peg.3394_org1 and 511145.12.peg.3395_org1 and 511145.12.peg.3396_org1 and 511145.12.peg.3397_org1 and 511145.12.peg.3398_org1 and 511145.12.peg.3399_org1 and 511145.12.peg.3400_org1 and 511145.12.peg.3401_org1 and 511145.12.peg.3402_org1 and 511145.12.peg.3403_org1 and 511145.12.peg.3404_org1 and 511145.12.peg.3405_org1 and 511145.12.peg.3406_org1 and 511145.12.peg.3407_org1 and 511145.12.peg.3408_org1 and 511145.12.peg.3409_org1 and 511145.12.peg.3410_org1 and 511145.12.peg.3411_org1 and 511145.12.peg.3412_org1 and 511145.12.peg.3413_org1 and 511145.12.peg.3414_org1 and 511145.12.peg.3434_org1 and 511145.12.peg.3435_org1 and 511145.12.peg.3477_org1 and 511145.12.peg.3673_org1 and 511145.12.peg.3674_org1 and 511145.12.peg.3756_org1 and 511145.12.peg.3757_org1 and 511145.12.peg.3827_org1 and 511145.12.peg.4055_org1 and 511145.12.peg.4097_org1 and 511145.12.peg.4098_org1 and 511145.12.peg.4099_org1 and 511145.12.peg.4261_org1 and 511145.12.peg.4332_org1 and 511145.12.peg.4334_org1 and 511145.12.peg.4335_org1 and 511145.12.peg.4388_org1 and 511145.12.peg.547_org1 and 511145.12.peg.673_org1 and 511145.12.peg.923_org1 and 511145.12.peg.963_org1)

604. RNA transcription
   → RNA transcription  (c org1)
   Genes: 511145.12.peg.2420_org1 and 511145.12.peg.2669_org1 and 511145.12.peg.2705_org1 and 511145.12.peg.3149_org1 and 511145.12.peg.3162_org1 and 511145.12.peg.3264_org1 and 511145.12.peg.3388_org1 and 511145.12.peg.3725_org1 and 511145.12.peg.3828_org1 and 511145.12.peg.4100_org1 and 511145.12.peg.4101_org1

605. Demand for ATP, Cytosolic
   ATP + H2O → ADP + H+ + phosphate  (c org2)

606. 1,2-Diacyl-sn-glycerol (dioctadecanoyl, n-C18:0) exchange
   1,2-Diacyl-sn-glycerol (dioctadecanoyl, n-C18:0) [e org2] ⇌ 1,2-Diacyl-sn-glycerol (dioctadecanoyl, n-C18:0) [community]

607. 1,3-Propanediol exchange
   Propane-1,3-diol [e org2] ⇌ Propane-1,3-diol [community]

608. (3,4-dihydroxyphenyl)acetate exchange
   (3,4-dihydroxyphenyl)acetate [e org2] ⇌ (3,4-dihydroxyphenyl)acetate [community]

609. 3-Hydroxyphenylacetate exchange
   3-Hydroxyphenylacetate [e org2] ⇌ 3-Hydroxyphenylacetate [community]

610. 4 Aminobenzoate exchange
   4-Aminobenzoate [e org2] ⇌ 4-Aminobenzoate [community]

611. exchange reaction for 5-Methyltetrahydrofolate
   5-Methyltetrahydrofolate [e org2] ⇌ 5-Methyltetrahydrofolate [community]

612. Cellobiose exchange
   cellobiose [e org2] ⇌ cellobiose [community]

613. Choline sulfate exchange
   Choline sulfate [e org2] ⇌ Choline sulfate [community]

614. CO2 exchange
   CO2 [e org2] ⇌ CO2 [community]

615. Dextrin exchange
   Dextrin [e org2] ⇌ Dextrin [community]

616. Chenodeoxyglycocholate exchange
   glycochenodeoxycholate [e org2] ⇌ glycochenodeoxycholate [community]

617. exchange reaction for Folate
   Folate [e org2] ⇌ Folate [community]

618. exchange reaction for D-Glucosamine
   D-Glucosamine [e org2] ⇌ D-Glucosamine [community]

619. Glycocholate exchange
   glycocholate [e org2] ⇌ glycocholate [community]

620. Guanine exchange
   Guanine [e org2] ⇌ Guanine [community]

621. exchange reaction for proton
   H+ [e org2] ⇌ H+ [community]

622. H2O exchange
   H2O [e org2] ⇌ H2O [community]

623. Indole-3-acetate exchange
   indole-3-acetate [e org2] ⇌ indole-3-acetate [community]

624. Kestose exchange
   Kestose (2 fru, 1 glc inulin-type fructo-oligosaccharide) [e org2] ⇌ Kestose (2 fru, 1 glc inulin-type fructo-oligosaccharide) [community]

625. Kestopentaose exchange
   Kestopentaose (4 fru, 1 glc inulin-type fructo-oligosaccharide) [e org2] ⇌ Kestopentaose (4 fru, 1 glc inulin-type fructo-oligosaccharide) [community]

626. Kestotetraose exchange
   Kestotetraose (3 fru, 1 glc inulin-type fructo-oligosaccharide) [e org2] ⇌ Kestotetraose (3 fru, 1 glc inulin-type fructo-oligosaccharide) [community]

627. Menaquinone 7 exchange
   Menaquinone 7 [e org2] ⇌ Menaquinone 7 [community]

628. exchange reaction for Sodium
   Sodium [e org2] ⇌ Sodium [community]

629. Ammonia exchange
   Ammonium [e org2] ⇌ Ammonium [community]

630. exchange reaction for oxugen
   O2 [e org2] ⇌ O2 [community]

631. Phosphate exchange
   phosphate [e org2] ⇌ phosphate [community]

632. Raffinose exchange
   Raffinose [e org2] ⇌ Raffinose [community]

633. exchange reaction for Riboflavin
   Riboflavin [e org2] ⇌ Riboflavin [community]

634. Siroheme exchange
   Siroheme [e org2] ⇌ Siroheme [community]

635. Stachyose exchange
   Stachyose [e org2] ⇌ Stachyose [community]

636. Taurocholic acid exchange
   taurocholate [e org2] ⇌ taurocholate [community]

637. taurochenodeoxycholate exchange
   taurochenodeoxycholate [e org2] ⇌ taurochenodeoxycholate [community]

638. 5,6,7,8-Tetrahydrofolate exchange
   5,6,7,8-Tetrahydrofolate [e org2] ⇌ 5,6,7,8-Tetrahydrofolate [community]

639. DNA replication
   → DNA replication  (c org2)
   Genes: 644042.15.peg.6_org2 and 644042.15.peg.5_org2 and 644042.15.peg.1696_org2 and 644042.15.peg.1298_org2 and 644042.15.peg.1829_org2 and 644042.15.peg.1640_org2 and 644042.15.peg.1405_org2 and (644042.15.peg.8_org2 or 644042.15.peg.994_org2) and 644042.15.peg.1632_org2 and 644042.15.peg.589_org2 and 644042.15.peg.1633_org2 and 644042.15.peg.1591_org2 and 644042.15.peg.1598_org2 and 644042.15.peg.1_org2 and 644042.15.peg.578_org2 and 644042.15.peg.958_org2 and 644042.15.peg.2_org2 and 644042.15.peg.1389_org2 and 644042.15.peg.1623_org2 and 644042.15.peg.959_org2 and 644042.15.peg.1590_org2

640. Protein biosynthesis
   → Protein biosynthesis  (c org2)
   Genes: 644042.15.peg.454_org2 and 644042.15.peg.883_org2 and 644042.15.peg.884_org2 and 644042.15.peg.880_org2 and 644042.15.peg.870_org2 and 644042.15.peg.9_org2 and 644042.15.peg.555_org2 and 644042.15.peg.881_org2 and 644042.15.peg.872_org2 and 644042.15.peg.871_org2 and 644042.15.peg.419_org2 and (644042.15.peg.809_org2 or 644042.15.peg.1499_org2) and 644042.15.peg.1299_org2 and 644042.15.peg.367_org2 and 644042.15.peg.1339_org2 and 644042.15.peg.1367_org2 and 644042.15.peg.865_org2 and 644042.15.peg.876_org2 and 644042.15.peg.1135_org2 and 644042.15.peg.1761_org2 and 644042.15.peg.1705_org2 and 644042.15.peg.891_org2 and 644042.15.peg.1338_org2 and 644042.15.peg.962_org2 and 644042.15.peg.2329_org2 and 644042.15.peg.449_org2 and 644042.15.peg.886_org2 and 644042.15.peg.1390_org2 and 644042.15.peg.1712_org2 and 644042.15.peg.905_org2 and 644042.15.peg.873_org2 and 644042.15.peg.906_org2 and 644042.15.peg.566_org2 and 644042.15.peg.1398_org2 and 644042.15.peg.1301_org2 and 644042.15.peg.1302_org2 and (644042.15.peg.856_org2 or 644042.15.peg.411_org2) and 644042.15.peg.890_org2 and 644042.15.peg.869_org2 and 644042.15.peg.1698_org2 and 644042.15.peg.7_org2 and 644042.15.peg.877_org2 and 644042.15.peg.878_org2 and 644042.15.peg.1876_org2 and 644042.15.peg.864_org2 and 644042.15.peg.384_org2 and 644042.15.peg.874_org2 and 644042.15.peg.879_org2 and 644042.15.peg.882_org2 and 644042.15.peg.963_org2 and 644042.15.peg.885_org2 and 644042.15.peg.1713_org2 and 644042.15.peg.1958_org2 and 644042.15.peg.554_org2 and 644042.15.peg.1994_org2 and 644042.15.peg.961_org2 and 644042.15.peg.565_org2 and 644042.15.peg.1900_org2 and 644042.15.peg.1827_org2 and 644042.15.peg.868_org2 and 644042.15.peg.875_org2 and 644042.15.peg.1828_org2 and 644042.15.peg.1697_org2 and 644042.15.peg.2002_org2 and 644042.15.peg.11_org2 and 644042.15.peg.567_org2 and 644042.15.peg.1188_org2 and 644042.15.peg.867_org2 and 644042.15.peg.1413_org2 and 644042.15.peg.560_org2 and 644042.15.peg.1409_org2 and 644042.15.peg.893_org2 and 644042.15.peg.1369_org2

641. RNA transcription
   → RNA transcription  (c org2)
   Genes: 644042.15.peg.1618_org2 and 644042.15.peg.1695_org2 and 644042.15.peg.3048_org2 and 644042.15.peg.52_org2 and 644042.15.peg.892_org2 and 644042.15.peg.1412_org2 and 644042.15.peg.51_org2 and 644042.15.peg.862_org2 and 644042.15.peg.1404_org2 and 644042.15.peg.861_org2 and 644042.15.peg.1749_org2

Boundary reactions, c org1, leaves the system: 4-Hydroxy-benzyl alcohol; 5-deoxyribose; S-Adenosyl-4-methylthio-2-oxobutanoate; Hydroquinone; Biotin; cardiolipin (tetratetradecanoyl, n-C14:0); cardiolipin (tetrahexadecanoyl, n-C16:0); cardiolipin (tetraoctadecanoyl, n-C18:0); cardiolipin (14-methyl-pentadecanoyl, iso-C16); 5-Deoxyadenosine; KDO(2)-lipid IV(A) with laurate.

Boundary reactions, c org1, both ways: 4,5-dihydroxy-2,3-pentanedione; Produced biomass; Sulfur.

Boundary reactions, c org2, leaves the system: 2-(Hydroxymethyl)phenol; 4-Hydroxy-benzyl alcohol; 5-deoxyribose; 5-Methylthio-D-ribose; glycolaldehyde; Hydroquinone; cardiolipin (tetraoctadecanoyl, n-C18:0); cardiolipin (14-methyl-hexadecanoyl, anteiso-C17); cardiolipin (15-methyl-hexadecanoyl, iso-C17); 5-Deoxyadenosine.

Boundary reactions, c org2, both ways: 4,5-dihydroxy-2,3-pentanedione; Produced biomass; Peptidoglycan polymer (n-1 subunits).

Boundary reactions, community, leaves the system: 1,2-Diacyl-sn-glycerol (dioctadecanoyl, n-C18:0); (S)-propane-1,2-diol; Propane-1,3-diol; 1,5-Diaminopentane; 2-Dehydro-3-deoxy-D-gluconate; (3,4-dihydroxyphenyl)acetate; 3-Hydroxyphenylacetate; 3-(3-hydroxy-phenyl)propionate; 4-Aminobutanoate; 4-Aminobenzoate; 4-hydroxybenzoate; (4-hydroxyphenyl)acetaldehyde; 5-Methyltetrahydrofolate; 7-Dehydrochenodeoxycholate; 3alpha,12alpha-Dihydroxy-7-oxo-5beta-cholanate; chenodeoxycholate; L-cysteate(1-); mucin-type O-glycan No 100; released mucin-type O-glycan No 100; mucin-type O-glycan No 101; released mucin-type O-glycan No 101; mucin-type O-glycan No 102; released mucin-type O-glycan No 102; mucin-type O-glycan No 104; released mucin-type O-glycan No 104; mucin-type O-glycan No 105; released mucin-type O-glycan No 105; mucin-type O-glycan No 106; released mucin-type O-glycan No 106; mucin-type O-glycan No 107; released mucin-type O-glycan No 107; mucin-type O-glycan No 109; released mucin-type O-glycan No 109; mucin-type O-glycan No 110; released mucin-type O-glycan No 110; mucin-type O-glycan No 111; released mucin-type O-glycan No 111; mucin-type O-glycan No 112; released mucin-type O-glycan No 112; mucin-type O-glycan No 113; released mucin-type O-glycan No 113; mucin-type O-glycan No 114; released mucin-type O-glycan No 114; mucin-type O-glycan No 115; released mucin-type O-glycan No 115; mucin-type O-glycan No 117; released mucin-type O-glycan No 117; mucin-type O-glycan No 12; mucin-type O-glycan No 120; released mucin-type O-glycan No 120; mucin-type O-glycan No 126; released mucin-type O-glycan No 126; released mucin-type O-glycan No 12; mucin-type O-glycan No 13; mucin-type O-glycan No 130; released mucin-type O-glycan No 130; mucin-type O-glycan No 131; released mucin-type O-glycan No 131; mucin-type O-glycan No 137; released mucin-type O-glycan No 137; mucin-type O-glycan No 138; released mucin-type O-glycan No 138; mucin-type O-glycan No 139; released mucin-type O-glycan No 139; released mucin-type O-glycan No 13; mucin-type O-glycan No 14; mucin-type O-glycan No 140; released mucin-type O-glycan No 140; mucin-type O-glycan No 141; released mucin-type O-glycan No 141; mucin-type O-glycan No 142; released mucin-type O-glycan No 142; mucin-type O-glycan No 143; released mucin-type O-glycan No 143; mucin-type O-glycan No 144; released mucin-type O-glycan No 144; mucin-type O-glycan No 145; released mucin-type O-glycan No 145; mucin-type O-glycan No 146; released mucin-type O-glycan No 146; mucin-type O-glycan No 147; released mucin-type O-glycan No 147; mucin-type O-glycan No 148; released mucin-type O-glycan No 148; mucin-type O-glycan No 149; released mucin-type O-glycan No 149; released mucin-type O-glycan No 14; mucin-type O-glycan No 150; released mucin-type O-glycan No 150; mucin-type O-glycan No 151; released mucin-type O-glycan No 151; mucin-type O-glycan No 152; released mucin-type O-glycan No 152; mucin-type O-glycan No 153; released mucin-type O-glycan No 153; mucin-type O-glycan No 154; released mucin-type O-glycan No 154; mucin-type O-glycan No 155; released mucin-type O-glycan No 155; mucin-type O-glycan No 156; released mucin-type O-glycan No 156; mucin-type O-glycan No 157; released mucin-type O-glycan No 157; mucin-type O-glycan No 158; released mucin-type O-glycan No 158; mucin-type O-glycan No 159; released mucin-type O-glycan No 159; mucin-type O-glycan No 16; mucin-type O-glycan No 160; released mucin-type O-glycan No 160; mucin-type O-glycan No 161; released mucin-type O-glycan No 161; mucin-type O-glycan No 163; released mucin-type O-glycan No 163; mucin-type O-glycan No 164; released mucin-type O-glycan No 164; mucin-type O-glycan No 165; released mucin-type O-glycan No 165; mucin-type O-glycan No 166; released mucin-type O-glycan No 166; mucin-type O-glycan No 167; released mucin-type O-glycan No 167; mucin-type O-glycan No 168; released mucin-type O-glycan No 168; mucin-type O-glycan No 169; released mucin-type O-glycan No 169; released mucin-type O-glycan No 16; mucin-type O-glycan No 170; released mucin-type O-glycan No 170; mucin-type O-glycan No 171; released mucin-type O-glycan No 171; mucin-type O-glycan No 172; released mucin-type O-glycan No 172; mucin-type O-glycan No 173; released mucin-type O-glycan No 173; mucin-type O-glycan No 174; released mucin-type O-glycan No 174; mucin-type O-glycan No 175; released mucin-type O-glycan No 175; mucin-type O-glycan No 176; released mucin-type O-glycan No 176; mucin-type O-glycan No 177; released mucin-type O-glycan No 177; mucin-type O-glycan No 178; released mucin-type O-glycan No 178; mucin-type O-glycan No 179; released mucin-type O-glycan No 179; mucin-type O-glycan No 18; mucin-type O-glycan No 180; released mucin-type O-glycan No 180.

Boundary reactions, community, leaves the system: mucin-type O-glycan No 181; released mucin-type O-glycan No 181; mucin-type O-glycan No 182; released mucin-type O-glycan No 182; released mucin-type O-glycan No 18; mucin-type O-glycan No 195; released mucin-type O-glycan No 195; mucin-type O-glycan No 196; released mucin-type O-glycan No 196; mucin-type O-glycan No 2; mucin-type O-glycan No 21; released mucin-type O-glycan No 21; mucin-type O-glycan No 22; released mucin-type O-glycan No 22; mucin-type O-glycan No 23; released mucin-type O-glycan No 23; mucin-type O-glycan No 25; released mucin-type O-glycan No 25; mucin-type O-glycan No 26; released mucin-type O-glycan No 26; mucin-type O-glycan No 27; released mucin-type O-glycan No 27; mucin-type O-glycan No 28; released mucin-type O-glycan No 28; mucin-type O-glycan No 29; released mucin-type O-glycan No 29; released mucin-type O-glycan No 2; mucin-type O-glycan No 3; mucin-type O-glycan No 30; released mucin-type O-glycan No 30; mucin-type O-glycan No 31; released mucin-type O-glycan No 31; mucin-type O-glycan No 32; released mucin-type O-glycan No 32; mucin-type O-glycan No 34; released mucin-type O-glycan No 34; mucin-type O-glycan No 35; released mucin-type O-glycan No 35; mucin-type O-glycan No 36; released mucin-type O-glycan No 36; mucin-type O-glycan No 39; released mucin-type O-glycan No 39; released mucin-type O-glycan No 3; mucin-type O-glycan No 4; mucin-type O-glycan No 42; released mucin-type O-glycan No 42; mucin-type O-glycan No 45; released mucin-type O-glycan No 45; mucin-type O-glycan No 46; released mucin-type O-glycan No 46; mucin-type O-glycan No 48; released mucin-type O-glycan No 48; released mucin-type O-glycan No 4; mucin-type O-glycan No 5; mucin-type O-glycan No 51; released mucin-type O-glycan No 51; mucin-type O-glycan No 53; released mucin-type O-glycan No 53; mucin-type O-glycan No 55; released mucin-type O-glycan No 55; mucin-type O-glycan No 56; released mucin-type O-glycan No 56; mucin-type O-glycan No 57; released mucin-type O-glycan No 57; mucin-type O-glycan No 58; released mucin-type O-glycan No 58; released mucin-type O-glycan No 5; mucin-type O-glycan No 6; mucin-type O-glycan No 61; released mucin-type O-glycan No 61; mucin-type O-glycan No 64; released mucin-type O-glycan No 64; mucin-type O-glycan No 65; released mucin-type O-glycan No 65; mucin-type O-glycan No 66; released mucin-type O-glycan No 66; mucin-type O-glycan No 68; released mucin-type O-glycan No 68; mucin-type O-glycan No 69; released mucin-type O-glycan No 69; released mucin-type O-glycan No 6; mucin-type O-glycan No 70; released mucin-type O-glycan No 70; mucin-type O-glycan No 71; released mucin-type O-glycan No 71; mucin-type O-glycan No 72; released mucin-type O-glycan No 72; mucin-type O-glycan No 74; released mucin-type O-glycan No 74; mucin-type O-glycan No 75; released mucin-type O-glycan No 75; mucin-type O-glycan No 77; released mucin-type O-glycan No 77; mucin-type O-glycan No 78; released mucin-type O-glycan No 78; mucin-type O-glycan No 79; released mucin-type O-glycan No 79; mucin-type O-glycan No 80; released mucin-type O-glycan No 80; mucin-type O-glycan No 81; released mucin-type O-glycan No 81; mucin-type O-glycan No 82; released mucin-type O-glycan No 82; mucin-type O-glycan No 83; released mucin-type O-glycan No 83; mucin-type O-glycan No 84; released mucin-type O-glycan No 84; mucin-type O-glycan No 85; released mucin-type O-glycan No 85; mucin-type O-glycan No 90; released mucin-type O-glycan No 90; mucin-type O-glycan No 91; released mucin-type O-glycan No 91; mucin-type O-glycan No 92; released mucin-type O-glycan No 92; mucin-type O-glycan No 93; released mucin-type O-glycan No 93; mucin-type O-glycan No 94; released mucin-type O-glycan No 94; mucin-type O-glycan No 95; released mucin-type O-glycan No 95; mucin-type O-glycan No 96; released mucin-type O-glycan No 96; mucin-type O-glycan No 97; released mucin-type O-glycan No 97; mucin-type O-glycan No 98; released mucin-type O-glycan No 98; mucin-type O-glycan No 99; released mucin-type O-glycan No 99; T antigen (core 1); Tn antigen; acetate; acetoacetate; acetaldehyde; N-acetyl-D-galactosamine; N-acetyl-D-glucosamine; N-acetylneuraminate; Alpha-2,6-N-acetylneuraminate-N-acetylgalactosamine; Adenosine; Adenosylcobalamin; Beta-1,3-N-acetylglucosamine-N-acetylgalactosamine; Beta-1,6-N-acetylglucosamine-N-acetylgalactosamine; 2-Oxoglutarate; D-alanine; L-alanine; L-alanyl-L-aspartate; L-alanyl-L-glutamine; L-alanyl-L-glutamate; L-alanylglycine; L-alanyl-L-histidine.

Boundary reactions, community, leaves the system: L-alanyl-L-leucine; L-alanyl-L-threonine; Allantoin; L-arabinose; Arbutin; L-argininium(1+); L-asparagine; arsenite; arsenate; L-aspartate(1-); Biotin; butyrate; butanesulfonate; calcium(2+); Cob(I)alamin; Cob(II)alamin; Cadmium; cellobiose; L-cysteinylglycine; Choline; Cholate; Choline sulfate; trans-Cinnamate; Citrate; Chloride; carbon dioxide; Co2+; Core 2; released Core 2; Core 3; Core 6; Core 8; L-Carnitine; cytosine; crotonobetaine; Cu2+; Cyanate; L-cysteine; Cytidine; 2-deoxyadenosine; Deoxycytidine; laurate; Dextrin; glycochenodeoxycholate; Deoxyguanosine; 2,3-dihydroxicinnamic acid; 3-(2,3-Dihydroxyphenyl)propanoate; Deoxyinosine; Dimethyl sulfide; Dimethyl sulfoxide; 2-deoxy-D-ribose; Deoxyuridine; etha; ethanesulfonate; ethanol; F1alpha; released F1alpha antigen; Fe2+; Fe3+; Ferrichrome; Folate; Formate; D-Fructose; L-Fucose 1-phosphate; L-fucose; Fumarate; D-Glucose 6-phosphate; D-Galactose; Alpha-1,3-Galactose-N-acetylgalactosamine; Beta-1,3-Galactose-N-acetylgalactosamine; D-Galactarate; D-Galactonate; galactitol; D-Galacturonate; D-Glucosamine; gamma-butyrobetaine; glycolaldehyde; glycocholate; D-glucose; D-gluconate; D-glucarate(2-); D-glucuronate; L-glutamine; L-glutamate(1-); Glycine; Glycyl-L-asparagine; Glycyl-L-aspartate; glycine betaine; Glycerol; Glycerol 3-phosphate; glycolate; Gly-Cys; Glycyl-L-glutamine; Glycyl-L-glutamate; Glycylleucine; Glycyl-L-methionine; Glycylphenylalanine; Glycylproline; Glycyl-L-tyrosine; Guanosine; Guanine; proton; Hydrogen; Water; Hydrogen sulfide; Hexadecanoate (n-C16:0); hexanesulfonate; Hg2+; L-histidine; Hypoxanthine; L-Idonate; L-isoleucine; indole-3-acetate; Indole; Inosine; Isethionic acid; potassium; Kestose (2 fru, 1 glc inulin-type fructo-oligosaccharide); Kestopentaose (4 fru, 1 glc inulin-type fructo-oligosaccharide); Kestotetraose (3 fru, 1 glc inulin-type fructo-oligosaccharide); (R)-lactate; (S)-lactate; Lactose; L-leucine; L-lysinium(1+); (S)-malate(2-); Maltose; Maltohexaose; maltotriose; D-Mannose; D-Mannose 6-phosphate; mannotriose (beta-1,4); Melibiose; D-Methionine; L-methionine; L-methionyl-L-alanine; L-methionine-R-sulfoxide; L-Methionine Sulfoxide; magnesium; Mn2+; D-Mannitol; 3-(n-Morpholino)Propanesulfonic Acid; Menaquinone 7; methanesulfonate; Sodium; Nicotinate; Ammonium; NMN; Nitrite; Nitrate.

Boundary reactions, community, leaves the system: O2; octadecanoate (n-C18:0); Ornithine; phenylacetate; Lead; L-phenylalanine; hydrogenphosphate; (R)-Pantothenate; propionate; Diphosphate; Phenylpropanoate; L-proline; Putrescine; Pyridoxamine; Pyridoxal; Pyridoxine; Raffinose; D-ribose; Riboflavin; L-Rhamnose; sialyl-Tn antigen; Salicin; D-glucitol; selenate; selenite; D-serine; L-serine; Siroheme; sulfate; Spermidine; Stachyose; Succinate; Sucrose; sulfoacetate; Taurine; taurocholate; taurochenodeoxycholate; 5,6,7,8-Tetrahydrofolate; Thiamin; L-threonine; Thymidine; trimethylamine; Trimethylamine N-oxide; Trehalose; L-tryptophan; thiosulfate(2-); tetradecanoate (n-C14:0); tyraminium; L-tyrosine; uracil; Urea; Uridine; L-valine; Xanthine; xanthosine; aldehydo-D-xylose; Zinc.